A KEGG organism pathway
Organism: Streptococcus pneumoniae D39 (virulent serotype 2) (Prokaryotes > Bacteria > Bacilli > Streptococcus)
Derived from the reference map by orthology, which does not show that the pathway is active here.

Reaction sequence 1:
1. Chorismate => Anthranilate. Chorismate + Ammonia <=> Anthranilate + Pyruvate + H2O (R00985, EC 4.1.3.27). Catalysed by anthranilate synthase component I: trpE (SPD_1602); anthranilate synthase component II: trpG (SPD_1601). Alternatively: Chorismate + L-Glutamine <=> Anthranilate + Pyruvate + L-Glutamate (R00986, EC 4.1.3.27). Catalysed by anthranilate synthase component I: trpE; anthranilate synthase component II: trpG.
2. Anthranilate <=> N-(5-Phospho-D-ribosyl)anthranilate. N-(5-Phospho-D-ribosyl)anthranilate + Diphosphate <=> Anthranilate + 5-Phospho-alpha-D-ribose 1-diphosphate (R01073, EC 2.4.2.18). Catalysed by anthranilate phosphoribosyltransferase: trpD (SPD_1600).
3. N-(5-Phospho-D-ribosyl)anthranilate <=> 1-(2-Carboxyphenylamino)-1-deoxy-D-ribulose 5-phosphate (R03509, EC 5.3.1.24). Catalysed by phosphoribosylanthranilate isomerase: trpF (SPD_1598).
4. 1-(2-Carboxyphenylamino)-1-deoxy-D-ribulose 5-phosphate <=> Indoleglycerol phosphate. 1-(2-Carboxyphenylamino)-1-deoxy-D-ribulose 5-phosphate <=> Indoleglycerol phosphate + CO2 + H2O (R03508, EC 4.1.1.48). Catalysed by indole-3-glycerol phosphate synthase: trpC (SPD_1599).
5. Indoleglycerol phosphate <=> L-Tryptophan. L-Serine + Indoleglycerol phosphate <=> L-Tryptophan + D-Glyceraldehyde 3-phosphate + H2O (R02722, EC 4.2.1.20). Catalysed by tryptophan synthase alpha chain: trpA (SPD_1596); tryptophan synthase beta chain: trpB (SPD_1597).

Reaction sequence 2 (genes listed for only part of it):
1. Phosphoenolpyruvate + D-Erythrose 4-phosphate => 2-Dehydro-3-deoxy-D-arabino-heptonate 7-phosphate. Phosphoenolpyruvate + D-Erythrose 4-phosphate + H2O <=> 2-Dehydro-3-deoxy-D-arabino-heptonate 7-phosphate + Orthophosphate (R01826, EC 2.5.1.54). Catalysed by 3-deoxy-7-phosphoheptulonate synthase: SPD_1510, SPD_1511.
2. 2-Dehydro-3-deoxy-D-arabino-heptonate 7-phosphate => 3-Dehydroquinate. 2-Dehydro-3-deoxy-D-arabino-heptonate 7-phosphate <=> 3-Dehydroquinate + Orthophosphate (R03083, EC 4.2.3.4). Catalysed by 3-dehydroquinate synthase: aroB (SPD_1209).
3. 3-Dehydroquinate <=> 3-Dehydroshikimate. 3-Dehydroquinate <=> 3-Dehydroshikimate + H2O (R03084, EC 4.2.1.10). Catalysed by 3-dehydroquinate dehydratase I: aroD (SPD_1211).
4. 3-Dehydroshikimate <=> Shikimate. Reaction R02413. No gene is listed for this step.
5. Shikimate => Shikimate 3-phosphate. ATP + Shikimate <=> ADP + Shikimate 3-phosphate (R02412, EC 2.7.1.71). Catalysed by shikimate kinase: aroK (SPD_1204).
6. Shikimate 3-phosphate <=> 5-O-(1-Carboxyvinyl)-3-phosphoshikimate. Phosphoenolpyruvate + Shikimate 3-phosphate <=> Orthophosphate + 5-O-(1-Carboxyvinyl)-3-phosphoshikimate (R03460, EC 2.5.1.19). Catalysed by 3-phosphoshikimate 1-carboxyvinyltransferase: aroA (SPD_1205).
7. 5-O-(1-Carboxyvinyl)-3-phosphoshikimate => Chorismate. 5-O-(1-Carboxyvinyl)-3-phosphoshikimate <=> Chorismate + Orthophosphate (R01714, EC 4.2.3.5). Catalysed by chorismate synthase: aroC (SPD_1208).

Reaction sequence 3 (genes listed for only part of it):
1. Chorismate <=> Prephenate (R01715, EC 5.4.99.5). Catalysed by chorismate mutase: SPD_1151.
2. Prephenate => Phenylpyruvate. Prephenate <=> Phenylpyruvate + H2O + CO2 (R01373, EC 4.2.1.51). Catalysed by prephenate dehydratase: SPD_1203.
3. Phenylpyruvate <=> L-Phenylalanine. Reaction R00694. No gene is listed for this step.

Further reactions:
- Prephenate <=> 3-(4-Hydroxyphenyl)pyruvate. Prephenate + NAD+ <=> 3-(4-Hydroxyphenyl)pyruvate + CO2 + NADH + H+ (R01728, EC 1.3.1.12). Catalysed by prephenate dehydrogenase: tyrA (SPD_1207).
- L-Arogenate => L-Phenylalanine. L-Arogenate <=> L-Phenylalanine + H2O + CO2 (R00691, EC 4.2.1.51). Catalysed by prephenate dehydratase: SPD_1203.
- Indoleglycerol phosphate <=> Indole. Indoleglycerol phosphate <=> Indole + D-Glyceraldehyde 3-phosphate (R02340, EC 4.2.1.20). Catalysed by tryptophan synthase alpha chain: trpA; tryptophan synthase beta chain: trpB.
- Indole => L-Tryptophan. L-Serine + Indole <=> L-Tryptophan + H2O (R00674, EC 4.2.1.20). Catalysed by tryptophan synthase alpha chain: trpA; tryptophan synthase beta chain: trpB.

Compounds on the reference map, across all species:
Phosphoenolpyruvate; L-Tryptophan; L-Phenylalanine; L-Tyrosine; Anthranilate; 5-Phospho-alpha-D-ribose 1-diphosphate; Phenylpyruvate; 3,4-Dihydroxybenzoate; Chorismate; Prephenate; D-Erythrose 4-phosphate; Quinate; D-Fructose 1,6-bisphosphate; L-Aspartate 4-semialdehyde; Indole; Shikimate; 3-Hydroxybenzoate; L-Arogenate; 3-Dehydroquinate; D-Fructose 1-phosphate; 3-(4-Hydroxyphenyl)pyruvate; 5-O-(1-Carboxyvinyl)-3-phosphoshikimate; 1-(2-Carboxyphenylamino)-1-deoxy-D-ribulose 5-phosphate; 3-Dehydroshikimate; Shikimate 3-phosphate; Indoleglycerol phosphate; N-(5-Phospho-D-ribosyl)anthranilate; 2-Dehydro-3-deoxy-D-arabino-heptonate 7-phosphate; 6-Deoxy-5-ketofructose 1-phosphate; 2-Amino-3,7-dideoxy-D-threo-hept-6-ulosonic acid; L-Homophenylalanine; 2-Oxo-4-phenylbutyric acid; 2-Benzylmalic acid; 3-Benzylmalic acid; (4R,5R)-4,5-Dihydroxycyclohexa-1(6),2-diene-1-carboxylate

The pathway described above: Phenylalanine, tyrosine and tryptophan biosynthesis - Streptococcus pneumoniae D39 (virulent serotype 2)
KEGG pathway spd00400
Class: Metabolism > Amino acid metabolism

Modules complete in this genome:
- Tryptophan biosynthesis, chorismate => tryptophan (M00023)

Related pathways:
- Glycolysis / Gluconeogenesis; Pentose phosphate pathway; Benzoate degradation; Carbon fixation by Calvin cycle; Folate biosynthesis
